A KEGG organism pathway
Organism: Corynebacterium glutamicum SCgG1 (Prokaryotes > Bacteria > Actinomycetota > Corynebacterium)
Projected from a reference pathway through KEGG orthologs, so not all of it need apply to this organism.

## Reaction sequence 1
1. Acetyl-[acyl-carrier protein] + Malonyl-[acyl-carrier protein] => Acetoacetyl-[acp]. Acetyl-[acyl-carrier protein] + Malonyl-[acyl-carrier protein] <=> Acetoacetyl-[acp] + CO2 + Acyl-carrier protein (R04355, EC 2.3.1.-). Catalysed by fatty acid synthase, bacteria type: C624_05095, C624_12265.
2. Acetoacetyl-[acp] => (3R)-3-Hydroxybutanoyl-[acyl-carrier protein]. (3R)-3-Hydroxybutanoyl-[acyl-carrier protein] + NADP+ <=> Acetoacetyl-[acp] + NADPH + H+ (R04533, EC 1.1.1.100, 2.3.1.-). Catalysed by 3-oxoacyl-[acyl-carrier protein] reductase: fabG (C624_04410), C624_11730, fabG (C624_15080), C624_15110; fatty acid synthase, bacteria type: C624_05095, C624_12265.
3. (3R)-3-Hydroxybutanoyl-[acyl-carrier protein] => But-2-enoyl-[acyl-carrier protein]. (3R)-3-Hydroxybutanoyl-[acyl-carrier protein] <=> But-2-enoyl-[acyl-carrier protein] + H2O (R04428, EC 2.3.1.-). Catalysed by fatty acid synthase, bacteria type: C624_05095, C624_12265.
4. But-2-enoyl-[acyl-carrier protein] => Butyryl-[acp]. Butyryl-[acp] + NAD+ <=> But-2-enoyl-[acyl-carrier protein] + NADH + H+ (R04429, EC 2.3.1.-). Catalysed by fatty acid synthase, bacteria type: C624_05095, C624_12265.
5. Butyryl-[acp] + Malonyl-[acyl-carrier protein] => 3-Oxohexanoyl-[acp]. Butyryl-[acp] + Malonyl-[acyl-carrier protein] <=> 3-Oxohexanoyl-[acp] + CO2 + Acyl-carrier protein (R04952, EC 2.3.1.-). Catalysed by fatty acid synthase, bacteria type: C624_05095, C624_12265.
6. 3-Oxohexanoyl-[acp] => (3R)-3-Hydroxyhexanoyl-[acyl-carrier protein]. (3R)-3-Hydroxyhexanoyl-[acyl-carrier protein] + NADP+ <=> 3-Oxohexanoyl-[acp] + NADPH + H+ (R04953, EC 1.1.1.100, 2.3.1.-). Catalysed by 3-oxoacyl-[acyl-carrier protein] reductase: fabG, C624_11730, C624_15110; fatty acid synthase, bacteria type: C624_05095, C624_12265.
7. (3R)-3-Hydroxyhexanoyl-[acyl-carrier protein] => trans-Hex-2-enoyl-[acp]. (3R)-3-Hydroxyhexanoyl-[acyl-carrier protein] <=> trans-Hex-2-enoyl-[acp] + H2O (R04954, EC 2.3.1.-). Catalysed by fatty acid synthase, bacteria type: C624_05095, C624_12265.
8. trans-Hex-2-enoyl-[acp] => Hexanoyl-[acp]. Hexanoyl-[acp] + NAD+ <=> trans-Hex-2-enoyl-[acp] + NADH + H+ (R04955, EC 2.3.1.-). Catalysed by fatty acid synthase, bacteria type: C624_05095, C624_12265.
9. Hexanoyl-[acp] + Malonyl-[acyl-carrier protein] => 3-Oxooctanoyl-[acp]. Hexanoyl-[acp] + Malonyl-[acyl-carrier protein] <=> 3-Oxooctanoyl-[acp] + CO2 + Acyl-carrier protein (R04957, EC 2.3.1.-). Catalysed by fatty acid synthase, bacteria type: C624_05095, C624_12265.
10. 3-Oxooctanoyl-[acp] => (3R)-3-Hydroxyoctanoyl-[acyl-carrier protein]. (3R)-3-Hydroxyoctanoyl-[acyl-carrier protein] + NADP+ <=> 3-Oxooctanoyl-[acp] + NADPH + H+ (R04536, EC 1.1.1.100, 2.3.1.-). Catalysed by 3-oxoacyl-[acyl-carrier protein] reductase: fabG, C624_11730, C624_15110; fatty acid synthase, bacteria type: C624_05095, C624_12265.
11. (3R)-3-Hydroxyoctanoyl-[acyl-carrier protein] => trans-Oct-2-enoyl-[acp]. (3R)-3-Hydroxyoctanoyl-[acyl-carrier protein] <=> trans-Oct-2-enoyl-[acp] + H2O (R04537, EC 2.3.1.-). Catalysed by fatty acid synthase, bacteria type: C624_05095, C624_12265.
12. trans-Oct-2-enoyl-[acp] => Octanoyl-[acp]. Octanoyl-[acp] + NAD+ <=> trans-Oct-2-enoyl-[acp] + NADH + H+ (R04958, EC 2.3.1.-). Catalysed by fatty acid synthase, bacteria type: C624_05095, C624_12265.
13. Octanoyl-[acp] + Malonyl-[acyl-carrier protein] => 3-Oxodecanoyl-[acp]. Octanoyl-[acp] + Malonyl-[acyl-carrier protein] <=> 3-Oxodecanoyl-[acp] + CO2 + Acyl-carrier protein (R04960, EC 2.3.1.-). Catalysed by fatty acid synthase, bacteria type: C624_05095, C624_12265.
14. 3-Oxodecanoyl-[acp] => (3R)-3-Hydroxydecanoyl-[acyl-carrier protein]. (3R)-3-Hydroxydecanoyl-[acyl-carrier protein] + NADP+ <=> 3-Oxodecanoyl-[acp] + NADPH (R04534, EC 1.1.1.100, 2.3.1.-). Catalysed by 3-oxoacyl-[acyl-carrier protein] reductase: fabG, C624_11730, C624_15110; fatty acid synthase, bacteria type: C624_05095, C624_12265.
15. (3R)-3-Hydroxydecanoyl-[acyl-carrier protein] => trans-Dec-2-enoyl-[acp]. (3R)-3-Hydroxydecanoyl-[acyl-carrier protein] <=> trans-Dec-2-enoyl-[acp] + H2O (R04535, EC 2.3.1.-). Catalysed by fatty acid synthase, bacteria type: C624_05095, C624_12265.
16. trans-Dec-2-enoyl-[acp] => Decanoyl-[acp]. Decanoyl-[acp] + NAD+ <=> trans-Dec-2-enoyl-[acp] + NADH + H+ (R04961, EC 2.3.1.-). Catalysed by fatty acid synthase, bacteria type: C624_05095, C624_12265.
17. Decanoyl-[acp] + Malonyl-[acyl-carrier protein] => 3-Oxododecanoyl-[acp]. Decanoyl-[acp] + Malonyl-[acyl-carrier protein] <=> 3-Oxododecanoyl-[acp] + CO2 + Acyl-carrier protein (R04963, EC 2.3.1.-). Catalysed by fatty acid synthase, bacteria type: C624_05095, C624_12265.
18. 3-Oxododecanoyl-[acp] => (3R)-3-Hydroxydodecanoyl-[acyl-carrier protein]. (3R)-3-Hydroxydodecanoyl-[acyl-carrier protein] + NADP+ <=> 3-Oxododecanoyl-[acp] + NADPH + H+ (R04964, EC 1.1.1.100, 2.3.1.-). Catalysed by 3-oxoacyl-[acyl-carrier protein] reductase: fabG, C624_11730, C624_15110; fatty acid synthase, bacteria type: C624_05095, C624_12265.
19. (3R)-3-Hydroxydodecanoyl-[acyl-carrier protein] => trans-Dodec-2-enoyl-[acp]. (3R)-3-Hydroxydodecanoyl-[acyl-carrier protein] <=> trans-Dodec-2-enoyl-[acp] + H2O (R04965, EC 2.3.1.-). Catalysed by fatty acid synthase, bacteria type: C624_05095, C624_12265.
20. trans-Dodec-2-enoyl-[acp] => Dodecanoyl-[acyl-carrier protein]. Dodecanoyl-[acyl-carrier protein] + NAD+ <=> trans-Dodec-2-enoyl-[acp] + NADH + H+ (R04724, EC 2.3.1.-). Catalysed by fatty acid synthase, bacteria type: C624_05095, C624_12265.
21. Dodecanoyl-[acyl-carrier protein] + Malonyl-[acyl-carrier protein] => 3-Oxotetradecanoyl-[acp]. Dodecanoyl-[acyl-carrier protein] + Malonyl-[acyl-carrier protein] <=> 3-Oxotetradecanoyl-[acp] + CO2 + Acyl-carrier protein (R04726, EC 2.3.1.-). Catalysed by fatty acid synthase, bacteria type: C624_05095, C624_12265.
22. 3-Oxotetradecanoyl-[acp] => (3R)-3-Hydroxytetradecanoyl-[acyl-carrier protein]. (3R)-3-Hydroxytetradecanoyl-[acyl-carrier protein] + NADP+ <=> 3-Oxotetradecanoyl-[acp] + NADPH + H+ (R04566, EC 1.1.1.100, 2.3.1.-). Catalysed by 3-oxoacyl-[acyl-carrier protein] reductase: fabG, C624_11730, C624_15110; fatty acid synthase, bacteria type: C624_05095, C624_12265.
23. (3R)-3-Hydroxytetradecanoyl-[acyl-carrier protein] => trans-Tetradec-2-enoyl-[acp]. (3R)-3-Hydroxytetradecanoyl-[acyl-carrier protein] <=> trans-Tetradec-2-enoyl-[acp] + H2O (R04568, EC 2.3.1.-). Catalysed by fatty acid synthase, bacteria type: C624_05095, C624_12265.
24. trans-Tetradec-2-enoyl-[acp] => Tetradecanoyl-[acp]. Tetradecanoyl-[acp] + NAD+ <=> trans-Tetradec-2-enoyl-[acp] + NADH + H+ (R04966, EC 2.3.1.-). Catalysed by fatty acid synthase, bacteria type: C624_05095, C624_12265.
25. Tetradecanoyl-[acp] + Malonyl-[acyl-carrier protein] => 3-Oxohexadecanoyl-[acp]. Tetradecanoyl-[acp] + Malonyl-[acyl-carrier protein] <=> 3-Oxohexadecanoyl-[acp] + CO2 + Acyl-carrier protein (R04968, EC 2.3.1.-). Catalysed by fatty acid synthase, bacteria type: C624_05095, C624_12265.
26. 3-Oxohexadecanoyl-[acp] => (3R)-3-Hydroxypalmitoyl-[acyl-carrier protein]. (3R)-3-Hydroxypalmitoyl-[acyl-carrier protein] + NADP+ <=> 3-Oxohexadecanoyl-[acp] + NADPH + H+ (R04543, EC 1.1.1.100, 2.3.1.-). Catalysed by 3-oxoacyl-[acyl-carrier protein] reductase: fabG, C624_11730, C624_15110; fatty acid synthase, bacteria type: C624_05095, C624_12265.
27. (3R)-3-Hydroxypalmitoyl-[acyl-carrier protein] => trans-Hexadec-2-enoyl-[acp]. (3R)-3-Hydroxypalmitoyl-[acyl-carrier protein] <=> trans-Hexadec-2-enoyl-[acp] + H2O (R04544, EC 2.3.1.-). Catalysed by fatty acid synthase, bacteria type: C624_05095, C624_12265.
28. trans-Hexadec-2-enoyl-[acp] => Hexadecanoyl-[acp]. Hexadecanoyl-[acp] + NAD+ <=> trans-Hexadec-2-enoyl-[acp] + NADH + H+ (R04969, EC 2.3.1.-). Catalysed by fatty acid synthase, bacteria type: C624_05095, C624_12265.

## Reaction sequence 2
1. Acetyl-CoA => Malonyl-CoA. ATP + Acetyl-CoA + HCO3- <=> ADP + Orthophosphate + Malonyl-CoA (R00742, EC 6.4.1.2). Catalysed by acetyl-CoA/propionyl-CoA/long-chain acyl-CoA carboxylase, biotin carboxylase, biotin carboxyl carrier protein: C624_04320.
2. Malonyl-CoA => Malonyl-[acyl-carrier protein]. Malonyl-CoA + Acyl-carrier protein <=> CoA + Malonyl-[acyl-carrier protein] (R01626, EC 2.3.1.-). Catalysed by fatty acid synthase, bacteria type: C624_05095, C624_12265.
3. From the substrate of step 1: Acetyl-CoA => Acetyl-[acyl-carrier protein]. Acetyl-CoA + Acyl-carrier protein <=> CoA + Acetyl-[acyl-carrier protein] (R01624, EC 2.3.1.-). Catalysed by fatty acid synthase, bacteria type: C624_05095, C624_12265.
4. Acetyl-[acyl-carrier protein] + Malonyl-[acyl-carrier protein] => Acetoacetyl-[acp]. Reaction R04355 (C624_05095, C624_12265), as in step 1 of reaction sequence 1.

## Further reactions
* 3-Oxohexanoyl-CoA <=> Butanoyl-CoA + Acetyl-CoA. Acetyl-CoA + Butanoyl-CoA <=> CoA + 3-Oxohexanoyl-CoA (R01177, EC 2.3.1.9). Catalysed by acetyl-CoA C-acetyltransferase: C624_11615, C624_15100.
* Acetoacetyl-CoA <=> Acetyl-CoA. 2 Acetyl-CoA <=> CoA + Acetoacetyl-CoA (R00238, EC 2.3.1.9). Catalysed by acetyl-CoA C-acetyltransferase: C624_11615, C624_15100.
* Hexadecanoic acid => Palmitoyl-CoA. ATP + Hexadecanoic acid + CoA <=> AMP + Palmitoyl-CoA + Diphosphate (R01280, EC 6.2.1.3). Catalysed by long-chain-fatty-acid---CoA ligase: C624_02365, C624_11095, C624_15085.
* Hexadecanoyl-[acp] => 3-Oxostearoyl-[acp]. Hexadecanoyl-[acp] + Malonyl-[acyl-carrier protein] <=> 3-Oxostearoyl-[acp] + Acyl-carrier protein + CO2 (R07762, EC 2.3.1.-). Catalysed by fatty acid synthase, bacteria type: C624_05095, C624_12265.
* 3-Oxostearoyl-[acp] => (3R)-3-Hydroxyoctadecanoyl-[acyl-carrier protein]. 3-Oxostearoyl-[acp] + NADPH + H+ <=> (3R)-3-Hydroxyoctadecanoyl-[acyl-carrier protein] + NADP+ (R07763, EC 1.1.1.100, 2.3.1.-). Catalysed by 3-oxoacyl-[acyl-carrier protein] reductase: fabG, C624_11730, C624_15110; fatty acid synthase, bacteria type: C624_05095, C624_12265.
* (3R)-3-Hydroxyoctadecanoyl-[acyl-carrier protein] => (2E)-Octadecenoyl-[acp]. (3R)-3-Hydroxyoctadecanoyl-[acyl-carrier protein] <=> (2E)-Octadecenoyl-[acp] + H2O (R07764, EC 2.3.1.-). Catalysed by fatty acid synthase, bacteria type: C624_05095, C624_12265.
* (2E)-Octadecenoyl-[acp] => Octadecanoyl-[acyl-carrier protein]. (2E)-Octadecenoyl-[acp] + NADH + H+ <=> Octadecanoyl-[acyl-carrier protein] + NAD+ (R07765, EC 2.3.1.-). Catalysed by fatty acid synthase, bacteria type: C624_05095, C624_12265.
* Hexadecanoyl-[acp] => Palmitoyl-CoA. Hexadecanoyl-[acp] + CoA <=> Palmitoyl-CoA + Acyl-carrier protein (R10700, EC 2.3.1.-). Catalysed by fatty acid synthase, bacteria type: C624_05095, C624_12265.

This pathway is Fatty acid metabolism - Corynebacterium glutamicum SCgG1.
KEGG pathway cgs01212
Class: Pathway map

## Modules complete in this genome
* beta-Oxidation, acyl-CoA synthesis (M00086)
* Fatty acid biosynthesis, elongation (M00083)
